Path2Models BMID000000140669: Aminobenzoate degradation
Organism: Acaryochloris marina (strain MBIC 11017)
6 reactions and 8 genes.
The model assigns no subsystems; reactions are grouped by the KEGG pathway of their KEGG reaction, so a group may be only a fragment of its pathway. Arrows are two-way because the pipeline did not curate directions.

1. 4-Nitrophenyl phosphate phosphohydrolase (MNXR6332_i), EC 3.1.3.1, 3.1.3.2, 3.1.3.41
   H2O + 4-nitrophenyl phosphate ⇌ H(+) + 4-nitrophenolate + phosphate  (intracellular)
   Genes: AM1_3500 or AM1_3551

2. Benzoyl phosphate phosphohydrolase (MNXR59251_i), EC 3.6.1.7
   H2O + Benzoyl phosphate ⇌ 2 H(+) + benzoate + phosphate  (intracellular)
   Genes: AM1_6388

3. Acylamide aminohydrolase (MNXR9831_i), EC 3.5.1.13, 3.5.1.4, 3.5.5.1
   H2O + benzamide ⇌ NH4(+) + benzoate  (intracellular)
   Genes: AM1_5993

4. benzoate:CoA ligase (AMP-forming) (MNXR9744_i), EC 6.2.1.25
   diphosphate(3-) + AMP + benzoyl-CoA ⇌ CoA + benzoate + ATP  (intracellular)
   Genes: MetaCyc_GCZJ_6640_MONOMER

5. benzamide hydro-lyase (MNXR10761_i), EC 4.2.1.84
   H2O + benzonitrile ⇌ benzamide  (intracellular)
   Genes: AM1_1194 or AM1_1195

6. (S)-3-Hydroxybutanoyl-CoA hydro-lyase (MNXR1863_i), EC 4.2.1.-, 4.2.1.116, 4.2.1.17, 4.2.1.55
   H2O + crotonoyl-CoA(4-) ⇌ (S)-3-hydroxybutanoyl-CoA(4-)  (intracellular)
   Genes: MetaCyc_GCZJ_1611_MONOMER

Genes: AM1_3500, AM1_3551, AM1_6388, AM1_1194, AM1_1195, AM1_5993, MetaCyc_GCZJ_6640_MONOMER, MetaCyc_GCZJ_1611_MONOMER